A KEGG organism pathway
Organism: Neisseria meningitidis WUE 2594 (serogroup A) (Prokaryotes > Bacteria > Betaproteobacteria > Neisseria)
Projected from a reference pathway through KEGG orthologs, so not all of it need apply to this organism.

Genes
  nth (NMAA_0376): endonuclease III (DNA-(apurinic or apyrimidinic site) lyase) [K10773; EC 3.2.2.-, 4.2.99.18]
  ung (NMAA_0936): uracil-DNA glycosylase (UDG) [K03648; EC 3.2.2.27]
  mutY (NMAA_1121): A/G-specific adenine glycosylase [K03575; EC 3.2.2.31]
  mutM (NMAA_1027): formamidopyrimidine-DNA glycosylase (FAPY-DNA glycosylase; DNA-(apurinic or apyrimidinic site) lyase MutM; AP lyase MutM) [K10563; EC 3.2.2.23, 4.2.99.18]
  tag (NMAA_1389): DNA-3-methyladenine glycosylase I (3-methyladenine-DNA glycosylase I, constitutive; TAG I; DNA-3-methyladenine glycosidase I) [K01246; EC 3.2.2.20]
  NMAA_0277: putative DNA glycosylase [K21929; EC 3.2.2.27]
  NMAA_0075: putative exodeoxyribonuclease [K01142; EC 3.1.11.2]
  xthA (NMAA_1534): exodeoxyribonuclease III (exonuclease III; EXO III) [K01142; EC 3.1.11.2]
  polA (NMAA_0172): DNA polymerase I (POL I) [K02335; EC 2.7.7.7]
  recJ (NMAA_0665): single-stranded-DNA-specific exonuclease RecJ [K07462; EC 3.1.-.-]
  ligA (NMAA_0502): DNA ligase (polydeoxyribonucleotide synthase [NAD+]) [K01972; EC 6.5.1.2]

The pathway described above: Base excision repair - Neisseria meningitidis WUE 2594 (serogroup A)
KEGG pathway nmw03410
Class: Genetic Information Processing > Replication and repair

Base excision repair (BER) is the predominant DNA damage repair pathway for the processing of small base lesions, derived from oxidation and alkylation damages. BER is normally defined as DNA repair initiated by lesion-specific DNA glycosylases and completed by either of the two sub-pathways: short-patch BER where only one nucleotide is replaced and long-patch BER where 2-13 nucleotides are replaced. Each sub-pathway of BER relies on the formation of protein complexes that assemble at the site of the DNA lesion and facilitate repair in a coordinated fashion. This process of complex formation appears to provide an increase in specificity and efficiency to the BER pathway, thereby facilitating the maintenance of genome integrity by preventing the accumulation of highly toxic repair intermediates.
